Cardiolipin Biosynthesis CL(i-12:0/15:0/21:0/25:0) (SMP0232425)

Organism: Homo sapiens
Category: Metabolite Pathway / Metabolic

Reactions among these elements:
1. Dihydroxyacetone phosphate + NADH => Glycerol 3-phosphate + NAD; enzyme: Glycerol-3-phosphate dehydrogenase [NAD(+)], cytoplasmic (GPD1)
2. Isododecanoyl-CoA + Glycerol 3-phosphate => Coenzyme A + LysoPA(i-12:0/0:0); enzyme: Glycerol-3-phosphate acyltransferase (GPAM)

Proteins:
Glycerol-3-phosphate dehydrogenase [NAD(+)], cytoplasmic (GPD1, P21695); 1-Acyl-sn-glycerol-3-phosphate acyltransferase epsilon (AGPAT5, Q9NUQ2); Phosphatidate cytidylyltransferase 2 (CDS2, O95674); CDP-diacylglycerol--glycerol-3-phosphate 3-phosphatidyltransferase, mitochondrial (PGS1, Q32NB8); Phosphatidylglycerophosphatase and protein-tyrosine phosphatase 1 (PTPMT1, Q8WUK0); Cardiolipin synthase (CRLS1, Q9UJA2); Glycerol-3-phosphate acyltransferase

Genes in the diagram:
GPAM

Metabolites:
Coenzyme A; Cytidine monophosphate; Cytidine triphosphate; Dihydroxyacetone phosphate; Glycerol 3-phosphate; Hydrogen Ion; Isododecanoyl-CoA; LysoPA(i-12:0/0:0); NAD; NADH; Pentadecanoyl-CoA; PG(16:0/16:0); Phosphate; Pyrophosphate; Water

Description:
Cardiolipin (CL) is an important component of the inner mitochondrial membrane where it constitutes about 20% of the total lipid composition. It is essential for the optimal function of numerous enzymes that are involved in mitochondrial energy metabolism (Wikipedia). Cardiolipin biosynthesis occurs mainly in the mitochondria, but there also exists an alternative synthesis route for CDP-diacylglycerol that takes place in the endoplasmic reticulum. This second route may supplement this pathway. All membrane-localized enzymes are coloured dark green in the image. First, dihydroxyacetone phosphate (or glycerone phosphate) from glycolysis is used by the cytosolic enzyme glycerol-3-phosphate dehydrogenase [NAD(+)] to synthesize sn-glycerol 3-phosphate. Second, the mitochondrial outer membrane enzyme glycerol-3-phosphate acyltransferase esterifies an acyl-group to the sn-1 position of sn-glycerol 3-phosphate to form 1-acyl-sn-glycerol 3-phosphate (lysophosphatidic acid or LPA). Third, the enzyme 1-acyl-sn-glycerol-3-phosphate acyltransferase converts LPA into phosphatidic acid (PA or 1,2-diacyl-sn-glycerol 3-phosphate) by esterifying an acyl-group to the sn-2 position of the glycerol backbone. PA is then transferred to the inner mitochondrial membrane to continue cardiolipin synthesis. Fourth, magnesium-dependent phosphatidate cytidylyltransferase catalyzes the conversion of PA into CDP-diacylglycerol. Fifth, CDP-diacylglycerol--glycerol-3-phosphate 3-phosphatidyltransferase synthesizes phosphatidylglycerophosphate (PGP). Sixth, phosphatidylglycerophosphatase and protein-tyrosine phosphatase dephosphorylates PGP to form phosphatidylglycerol (PG). Last, cardiolipin synthase catalyzes the synthesis of cardiolipin by transferring a phosphatidyl group from a second CDP-diacylglycerol to PG. It requires a divalent metal cation cofactor.

References:
PMID 16678169, PMID 21173190, PMID 22409430, PMID 18238778, PMID 24549054, PMID 7772607, PMID 14702039, PMID 17974005